# Starch and sucrose metabolism - Beijerinckiaceae bacterium MG08
KEGG pathway bbai00500
Organism: Beijerinckiaceae bacterium MG08 (Prokaryotes > Bacteria > Alphaproteobacteria > unclassified Beijerinckiaceae)
Derived from the reference map by orthology, which does not show that the pathway is active here.
Only part of this genome's gene assignments is listed here.
Class: Metabolism > Carbohydrate metabolism

[Glycogen biosynthesis, glucose-1P => glycogen/starch (module M00854, complete in this genome)]
Step 1: D-Glucose 1-phosphate => UDP-glucose. UTP + D-Glucose 1-phosphate <=> Diphosphate + UDP-glucose (R00289, EC 2.7.7.9). Catalysed by UTP--glucose-1-phosphate uridylyltransferase: galU (CU048_13140).
Step 2: UDP-glucose => Amylose. Reaction R00292.
Step 3: From the substrate of step 1: D-Glucose 1-phosphate => ADP-glucose. ATP + D-Glucose 1-phosphate <=> Diphosphate + ADP-glucose (R00948, EC 2.7.7.27). Catalysed by glucose-1-phosphate adenylyltransferase: glgC (CU048_13190).
Step 4: ADP-glucose => Amylose. Reaction R02421.
Step 5: Amylose <=> Starch (R02110, EC 2.4.1.18). Catalysed by 1,4-alpha-glucan branching enzyme: CU048_13185.

[Further reactions]
alpha,alpha'-Trehalose 6-phosphate => alpha,alpha-Trehalose. alpha,alpha'-Trehalose 6-phosphate + H2O <=> alpha,alpha-Trehalose + Orthophosphate (R02778, EC 3.1.3.12). Catalysed by trehalose 6-phosphate phosphatase: otsB (CU048_04295).
Starch <=> Dextrin + Maltose (R02112, EC 3.2.1.1). Catalysed by maltose alpha-D-glucosyltransferase / alpha-amylase: treS (CU048_09260).
Maltose <=> alpha,alpha-Trehalose (R01557, EC 5.4.99.16). Catalysed by maltose alpha-D-glucosyltransferase / alpha-amylase: treS.
Maltodextrin => Maltose. Maltodextrin + H2O <=> Maltose (R11262, EC 3.2.1.1). Catalysed by maltose alpha-D-glucosyltransferase / alpha-amylase: treS.

[Modules complete in this genome]
Glycogen biosynthesis, glucose-1P => glycogen/starch (M00854)
